SRR9205703.asm1 (Gibbons-Lab/2021_microbiome_course_data): genome-scale metabolic model of an organism or community that the file does not name
File SRR9205703.asm1.xml.gz in the GitHub repository Gibbons-Lab/2021_microbiome_course_data.
Description: This model was built with CarveMe version 1.5.1

The model has 2003 reactions, 1245 metabolites and 520 genes. Metabolites by compartment: cytosol 832, periplasm 215, extracellular space 198.
The model file names no subsystems; reactions are grouped by the subsystem or pathway that their identifiers have in BiGG, VMH, KEGG or MetaCyc, so a group may be only a fragment of its pathway.

Subsystems (reactions, genes):
- Exchange and demand reactions: 191, 0
- Transport, Inner Membrane: 153, 46
- Transport: 104, 55
- Nucleotide Salvage Pathway: 102, 45
- Alternate Carbon Metabolism: 94, 75
- Glycerophospholipid metabolism: 94, 12
- Cofactor and Prosthetic Group Biosynthesis: 90, 77
- PHAs Metabolism: 70, 3
- Transport, Outer Membrane Porin: 66, 2
- Inorganic Ion Transport and Metabolism: 51, 35
- Cell Envelope Biosynthesis: 46, 28
- Nucleotide Metabolism: 46, 18
- Transport, extracellular: 32, 20
- Amino Acid Metabolism: 30, 20
- Glycolysis / Gluconeogenesis: 29, 36
- Purine and Pyrimidine Biosynthesis: 28, 28
- Reactions with no subsystem: 27, 21
- Arginine and proline metabolism: 26, 21
- Murein Recycling: 23, 10
- Methionine Metabolism: 23, 12
- Oxidative Phosphorylation: 23, 26
- Transport, Outer Membrane: 22, 7
- Histidine metabolism: 21, 15
- Pyruvate metabolism: 20, 24
- Valine, leucine, and isoleucine metabolism: 20, 15
- Pyrimidine metabolism: 19, 5
- Tyrosine, Tryptophan, and Phenylalanine Metabolism: 18, 16
- Butanoate metabolism: 17, 12
- Membrane Lipid Metabolism: 16, 9
- Folate Metabolism: 16, 15
- Transport, solvent extrusion: 16, 7
- Threonine and Lysine Metabolism: 16, 21
- Fatty Acid Metabolism: 16, 6
- Cysteine Metabolism: 15, 15
- Cofactor and Prosthetic Group Metabolism: 15, 19
- Glycine and Serine Metabolism: 14, 15
- Amino acids and related molecules: 13, 12
- Citric Acid Cycle: 12, 12
- Pentose phosphate pathway: 12, 10
- Xenobiotic tolerance: 11, 3
- Nucleotides and nucleic acids: 10, 6
- ATP-driven transport: 10, 4
- Starch and sucrose metabolism: 10, 11
- Alanine and Aspartate Metabolism: 9, 10
- Central Metabolism: 8, 12
- Purine metabolism: 8, 5
- Polyprenyl Metabolism: 8, 4
- Glutamate metabolism: 8, 10
- Murein Biosynthesis: 8, 5
- Metabolite Repair: 8, 1
- Lysine biosynthesis: 7, 6
- Glycine, serine and threonine metabolism: 7, 9
- NAD Metabolism: 7, 6
- Lipid Metabolism: 7, 4
- Fructose and mannose metabolism: 6, 4
- Carbohydrates and related molecules: 6, 4
- Folate biosynthesis: 6, 3
- Valine, leucine and isoleucine degradation: 6, 3
- Iron uptake and metabolism: 6, 4
- Lipids: 5, 6
- Fatty Acid Degradation: 5, 6
- Nucleotides: 5, 2
- Transport, ABC system: 5, 5
- Nitrogen metabolism: 5, 4
- Methylglyoxal Metabolism: 5, 7
- Aromatic Compound degradation: 5, 2
- Fatty acid activation: 5, 5
- Anaplerotic Reactions: 5, 5
- Propanoate metabolism: 4, 2
- Selenoamino acid metabolism: 4, 3
- Energy Production and Conversion: 4, 3
- Alginate biosynthesis: 4, 2
- Pyrimidine catabolism: 4, 2
- Heavy Metal Tolerance: 4, 2
- Redox Metabolism: 4, 4
- Galactose metabolism: 4, 3
- Glyoxylate and dicarboxylate metabolism: 4, 4
- Fatty acid synthesis: 4, 6
- Terpenoid backbone biosynthesis: 4, 3
- Xylan Metabolism: 4, 2
- Carbohydrate Metabolism: 3, 2
- Pentose and glucuronate interconversions: 3, 2
- Amino acid metabolism: Valine, Leucine and Isoleucine biosynthesis: 3, 2
- Riboflavin metabolism: 3, 4
- Purine metabolism (De novo): 3, 4
- Sulfur metabolism: 3, 1
- Phenylalanine, tyrosine and tryptophan biosynthesis: 3, 2
- Nicotinate and nicotinamide metabolism: 3, 1
- Secondary transporters: 3, 3
- Alternate Carbon and Nitrogen source, D Amino acids Metabolism: 3, 1
- One carbon pool by folate: 3, 5
- Stickland Reaction: 3, 2
- Channel-type facilitator: 3, 6
- Cell Wall/Membrane/Envelope Metabolism: 3, 3
- TCA cycle: 3, 5
- Pantothenate and CoA biosynthesis: 2, 2
- Transport of unknown mechanism: 2, 0
- beta-Alanine metabolism: 2, 3
- ROS Detoxification: 2, 3
- Energy Metabolism: 2, 3
- Glucan Metabolism: 2, 2
- Mannan Metabolism: 2, 1
- Biomass and maintenance functions: 2, 2
- Gluconeogenesis: 2, 1
- Aminosugar metabolism: 2, 3
- Alternate Carbon: 1, 1
- Urea cycle and metabolism of amino groups: 1, 0
- PHB byosynthesis: 1, 1
- Aminosugars metabolism: 1, 0
- Alternate Carbon, Butanediol Metabolism: 1, 1
- Amino acid metabolism: Cysteine and Methionine metabolism: 1, 1
- IMP Biosynthesis: 1, 2
- Glycerolipid metabolism: 1, 3
- Ubiquinone Biosynthesis: 1, 1
- Cofactor and Prosthetic Group Biosynthesis, Pantothenate and CoA Biosynthesis: 1, 1
- Urea cycle/amino group metabolism: 1, 1
- Cell Envelope Biosynthesis, Cellulose Metabolism: 1, 1
- Other Amino Acid Metabolism: 1, 2
- Other function: 1, 1
- Membrane bioenergetics: 1, 2
- Cholesterol metabolism: 1, 3
- Alternate Carbon, Ascorbate and Aldarate Metabolism: 1, 0
- Putative Transporters: 1, 1
- Glyoxylate Metabolism: 1, 1
- Photorespiration/Glyoxylate Degredation: 1, 1
- Glutathione metabolism: 1, 2
- Teichoic acid biosynthesis: 1, 1
- Sulfite metabolism: 1, 0
- Citrate cycle (TCA cycle): 1, 1
- Fatty acid elongation: 1, 5
- Laminarine Metabolism: 1, 2
- Lysine metabolism: 1, 1
- Cofactor and Prosthetic Group Biosynthesis, Terpenoid backbone biosynthesis: 1, 1
- Inositol phosphate metabolism: 1, 0
- Cofactor biosynthesis: Folate biosynthesis: 1, 2
- Other: 1, 0
- Nitrite metabolism: 1, 1
- Ubiquinone and other terpenoid-quinone biosynthesis: 1, 0
- Vitamin B6 metabolism: 1, 0
- Aromatic Compounds Degradation, Phenylacetyl CoA Catabolom: 1, 0
- Vitamins and Cofactor Biosynthesis: 1, 1
- CoA Biosynthesis: 1, 1
- Translation: 1, 1
- PEP-dependent transporter: 1, 1
- Glycogen and sucrose metabolism: 1, 1
- Thiamine metabolism: 1, 0
- Tryptophan metabolism: 1, 2
- Peptidoglycan Metabolism: 1, 1

Biomass reaction Biomass reaction: 0.000223 10-Formyltetrahydrofolate + 0.513689 L-Alanine + 0.000223 S-Adenosyl-L-methionine + 0.295792 L-Arginine + 0.241055 L-Asparagine + 0.241055 L-Aspartate + 54.1248 ATP + 0.005205 Calcium + 0.005205 Chloride + 0.000576 Coenzyme A + 0.0001 Co2+ + 0.133508 CTP + 0.000709 Copper + 0.09158 L-Cysteine + 0.026166 DATP + 0.027017 DCTP + 0.027017 DGTP + 0.026166 DTTP + 0.000223 Flavin adenine dinucleotide oxidized + 0.006715 Fe2+ + 0.007808 Iron (Fe3+) + 0.26316 L-Glutamine + 0.26316 L-Glutamate + 0.612638 Glycine + 0.215096 GTP + 48.6015 H2O + 0.094738 L-Histidine + 0.290529 L-Isoleucine + 0.195193 Potassium + 0.450531 L-Leucine + 0.343161 L-Lysine + 0.153686 L-Methionine + 0.008675 Magnesium + 0.000223 5,10-Methylenetetrahydrofolate + 0.000691 Manganese + 0.0001 Menaquinol 8 + 0.001831 Nicotinamide adenine dinucleotide + 0.000447 Nicotinamide adenine dinucleotide phosphate + 0.185265 L-Phenylalanine + 0.221055 L-Proline + 0.000223 Pyridoxal 5'-phosphate + 0.000223 Riboflavin C17H20N4O6 + 0.215792 L-Serine + 0.004338 Sulfate + 0.000223 5,6,7,8-Tetrahydrofolate + 0.000223 Thiamine diphosphate + 0.253687 L-Threonine + 0.056843 L-Tryptophan + 0.137896 L-Tyrosine + 0.1 Undecaprenyl-diphospho-N-acetylmuramoyl-(N-acetylglucosamine)-L-ala-D-glu-meso-2,6-diaminopimeloyl-D-ala-D-ala + 0.144104 UTP + 0.423162 L-Valine + 0.000341 Zinc => 53.95 ADP + 53.95 H+ + 53.9457 Phosphate + 0.773903 Diphosphate